Retinol metabolism in Lacticaseibacillus rhamnosus
Subsystem of Lactobacillus rhamnosus strain P4 (Tjmoutinho/Lactobacillus), a genome-scale metabolic model of Lacticaseibacillus rhamnosus. It holds 4 reactions and 3 genes.
The model file names no subsystems; reactions are grouped by the subsystem or pathway that their identifiers have in BiGG, VMH, KEGG or MetaCyc, so a group may be only a fragment of its pathway.

1. Palmitoyl-CoA:retinol O-acyltransferase, EC 2.3.1.76
   Palmitoyl-CoA + Retinol <-> CoA + Retinol palmitate  (cytosol)
   Genes: 47715_._330_._peg_._2717

2. Acyl-CoA:retinol O-acyltransferase, EC 2.3.1.76
   Retinol + Acyl-CoA <-> CoA + H+ + Retinyl ester  (cytosol)
   Genes: 47715_._330_._peg_._2717

3. Retinol:NAD+ oxidoreductase, EC 1.1.1.1, 1.1.1.105
   NAD + Retinol <-> NADH + H+ + Retinal  (cytosol)
   Genes: 47715_._330_._peg_._227 or 47715_._330_._peg_._937

4. Palmitoyl-CoA:retinol O-acyltransferase, EC 2.3.1.76
   Palmitoyl-CoA + 11-cis-Retinol <-> CoA + 11-cis-Retinyl palmitate  (cytosol)
   Genes: 47715_._330_._peg_._2717